Pathway: Metabolic pathways - Adhaeribacter swui (part 6 of 7)
KEGG pathway aswu01100
Organism: Adhaeribacter swui (Prokaryotes > Bacteria > Bacteroidota > Adhaeribacter)
The steps and any description are KEGG's general ones. This genome's genes are matched to them by orthology.

Further reactions
  2-(alpha-Hydroxypropyl)thiamine diphosphate <=> Enzyme N6-(S-propyldihydrolipoyl)lysine. 2-(alpha-Hydroxypropyl)thiamine diphosphate + Enzyme N6-(lipoyl)lysine <=> Enzyme N6-(S-propyldihydrolipoyl)lysine + Thiamin diphosphate (R10997, EC 1.2.4.4). Catalysed by 2-oxoisovalerate dehydrogenase E1 component: HUW51_02955.
  (S)-3-Methyl-2-oxopentanoic acid <=> [Dihydrolipoyllysine-residue (2-methylpropanoyl)transferase] S-(2-methylbutanoyl)dihydrolipoyllysine. (S)-3-Methyl-2-oxopentanoic acid + Enzyme N6-(lipoyl)lysine <=> [Dihydrolipoyllysine-residue (2-methylpropanoyl)transferase] S-(2-methylbutanoyl)dihydrolipoyllysine + CO2 (R04225, EC 1.2.4.4). Catalysed by 2-oxoisovalerate dehydrogenase E1 component: HUW51_02955.
  alpha-D-Glucose <=> D-Fructose (R00878, EC 5.3.1.5). Catalysed by xylose isomerase: xylA (HUW51_15455).
  D-Fructose <=> D-Fructose 6-phosphate. ATP + D-Fructose <=> ADP + D-Fructose 6-phosphate (R00760, EC 2.7.1.4). Catalysed by fructokinase: HUW51_20480.
  D-Fructose 1-phosphate <=> Glycerone phosphate. D-Fructose 1-phosphate <=> Glycerone phosphate + D-Glyceraldehyde (R02568, EC 4.1.2.13). Catalysed by fructose-bisphosphate aldolase, class II: fbaA.
  alpha-D-Glucose <=> beta-D-Glucose (R01602, EC 5.1.3.3). Catalysed by aldose 1-epimerase: HUW51_06920, HUW51_13745, HUW51_13960, HUW51_15225, HUW51_23145.
  beta-D-Glucose <=> beta-D-Glucose 6-phosphate. ATP + beta-D-Glucose <=> ADP + beta-D-Glucose 6-phosphate (R01600, EC 2.7.1.2). Catalysed by glucokinase: HUW51_17940.
  beta-D-Glucose <=> beta-D-Glucose 6-phosphate. Polyphosphate + beta-D-Glucose <=> Polyphosphate + beta-D-Glucose 6-phosphate (R02187, EC 2.7.1.63). Catalysed by polyphosphate glucokinase: HUW51_17305.
  CTP <=> CMP. CTP + H2O <=> CMP + Diphosphate (R00515, EC 3.6.1.-). Catalysed by nucleoside triphosphate pyrophosphatase: maf (HUW51_21310).
  CMP <=> Cytidine. CMP + H2O <=> Cytidine + Orthophosphate (R00511, EC 3.1.3.5). Catalysed by 5'-nucleotidase: HUW51_03815, HUW51_11305; 5'/3'-nucleotidase: surE.
  Uracil <=> Cytosine. Cytosine + H2O <=> Uracil + Ammonia (R00974, EC 3.5.4.1). Catalysed by cytosine/creatinine deaminase: HUW51_08500.
  Cytidine <=> Cytosine. Cytidine + Orthophosphate <=> Cytosine + alpha-D-Ribose 1-phosphate (R02296, EC 2.4.2.2). Catalysed by purine/pyrimidine-nucleoside phosphorylase: HUW51_06290.
  CMP <=> Cytidine. ATP + Cytidine <=> ADP + CMP (R00513, EC 2.7.1.48). Catalysed by uridine kinase: HUW51_16615.
  CMP <=> Cytidine. UTP + Cytidine <=> UDP + CMP (R00516). Catalysed by uridine kinase: HUW51_16615.
  CMP <=> Cytidine. GTP + Cytidine <=> GDP + CMP (R00517, EC 2.7.1.48). Catalysed by uridine kinase: HUW51_16615.
  CMP <=> Cytidine. dATP + Cytidine <=> dADP + CMP (R01548). Catalysed by uridine kinase: HUW51_16615.
  CMP <=> Cytidine. dGTP + Cytidine <=> dGDP + CMP (R02091). Catalysed by uridine kinase: HUW51_16615.
  CMP <=> Cytidine. dCTP + Cytidine <=> dCDP + CMP (R02371). Catalysed by uridine kinase: HUW51_16615.
  CMP <=> Cytidine. dUTP + Cytidine <=> dUDP + CMP (R02372). Catalysed by uridine kinase: HUW51_16615.
  CDP <=> CMP. ATP + CMP <=> ADP + CDP (R00512, EC 2.7.4.25). Catalysed by CMP/dCMP kinase: HUW51_14435.
  dCTP <=> dUTP. dCTP + H2O <=> dUTP + Ammonia (R02325, EC 3.5.4.13). Catalysed by dCTP deaminase: HUW51_16135.
  D-Proline <=> 1-Pyrroline-2-carboxylate. D-Proline + Oxygen <=> 1-Pyrroline-2-carboxylate + Hydrogen peroxide (R02894, EC 1.4.3.3). Catalysed by D-amino-acid oxidase: HUW51_09195.
  L-Serine <=> Dehydroalanine. L-Serine <=> Dehydroalanine + H2O (R00590, EC 4.3.1.17). Catalysed by L-serine dehydratase: sdaAA, sdaAB.
  L-Serine <=> L-Cysteine. L-Serine + Hydrogen sulfide <=> L-Cysteine + H2O (R00891, EC 4.2.1.22). Catalysed by cystathionine beta-synthase: HUW51_23780.
  L-Serine <=> 5,10-Methylenetetrahydromethanopterin. L-Serine + 5,6,7,8-Tetrahydromethanopterin <=> 5,10-Methylenetetrahydromethanopterin + Glycine + H2O (R09099, EC 2.1.2.1). Catalysed by glycine hydroxymethyltransferase: HUW51_07625.
  Chitin <=> N-Acetyl-D-glucosamine. Chitin + H2O <=> N-Acetyl-D-glucosamine + Chitin (R01206, EC 3.2.1.14). Catalysed by chitinase: HUW51_08130.
  N-Acetyl-D-glucosamine <=> N-Acetyl-D-mannosamine (R01207, EC 5.1.3.8). Catalysed by N-acylglucosamine 2-epimerase: HUW51_05895.
  Chitin <=> Chitobiose. Chitin + H2O <=> Chitobiose + Chitin (R02334, EC 3.2.1.14). Catalysed by chitinase: HUW51_08130.
  Chitobiose <=> N-Acetyl-D-glucosamine. Chitobiose + H2O <=> 2 N-Acetyl-D-glucosamine (R00022, EC 3.2.1.52). Catalysed by beta-N-acetylhexosaminidase: HUW51_07850, HUW51_14335; hexosaminidase: HUW51_04625, HUW51_05250, HUW51_05890, HUW51_09025, HUW51_09050, HUW51_11835, HUW51_12560.
  Uroporphyrinogen I <=> Coproporphyrinogen I. Uroporphyrinogen I <=> Coproporphyrinogen I + 4 CO2 (R04972, EC 4.1.1.37). Catalysed by uroporphyrinogen decarboxylase: hemE.
  Protoporphyrin <=> Magnesium protoporphyrin. ATP + Protoporphyrin + Magnesium cation + H2O <=> ADP + Orthophosphate + Magnesium protoporphyrin + 2 H+ (R03877, EC 6.6.1.1). Catalysed by magnesium chelatase subunit I: HUW51_20070.
  Heme <=> Heme O. Heme + H2O + trans,trans-Farnesyl diphosphate <=> Heme O + Diphosphate (R07411, EC 2.5.1.141). Catalysed by heme o synthase: cyoE (HUW51_12340).
  Heme O <=> Heme A. Heme O + H2O + 2 Acceptor <=> Heme A + 2 Reduced acceptor (R07412, EC 1.17.99.9). Catalysed by heme a synthase: HUW51_12335.
  Hydroxyproline <=> L-1-Pyrroline-3-hydroxy-5-carboxylate. Hydroxyproline + NAD+ <=> L-1-Pyrroline-3-hydroxy-5-carboxylate + NADH + H+ (R03291, EC 1.5.1.2). Catalysed by pyrroline-5-carboxylate reductase: proC.
  Hydroxyproline <=> L-1-Pyrroline-3-hydroxy-5-carboxylate. Hydroxyproline + NADP+ <=> L-1-Pyrroline-3-hydroxy-5-carboxylate + NADPH + H+ (R03293, EC 1.5.1.2). Catalysed by pyrroline-5-carboxylate reductase: proC.
  alpha-D-Ribose 1-phosphate <=> D-Ribose 5-phosphate (R01057, EC 5.4.2.2). Catalysed by phosphoglucomutase: HUW51_24075.
  UMP <=> UTP. UTP + H2O <=> UMP + Diphosphate (R00662, EC 3.6.1.-). Catalysed by nucleoside triphosphate pyrophosphatase: maf.
  UMP <=> Uridine. UMP + H2O <=> Uridine + Orthophosphate (R00963, EC 3.1.3.5). Catalysed by 5'-nucleotidase: HUW51_03815, HUW51_11305; 5'/3'-nucleotidase: surE.
  UMP <=> Uracil. UMP + Diphosphate <=> Uracil + 5-Phospho-alpha-D-ribose 1-diphosphate (R00966, EC 2.4.2.9). Catalysed by uracil phosphoribosyltransferase: upp (HUW51_11890); pyrimidine operon attenuation protein / uracil phosphoribosyltransferase: pyrR (HUW51_04800), HUW51_12215.
  UMP <=> Uridine. UTP + Uridine <=> UDP + UMP (R00967). Catalysed by uridine kinase: HUW51_16615.
  UMP <=> Uridine. GTP + Uridine <=> GDP + UMP (R00968, EC 2.7.1.48). Catalysed by uridine kinase: HUW51_16615.
  UMP <=> Uridine. ITP + Uridine <=> IDP + UMP (R00970). Catalysed by uridine kinase: HUW51_16615.
  UMP <=> Uridine. dGTP + Uridine <=> dGDP + UMP (R01880). Catalysed by uridine kinase: HUW51_16615.
  UMP <=> Uridine. dTTP + Uridine <=> dTDP + UMP (R02097). Catalysed by uridine kinase: HUW51_16615.
  UMP <=> Uridine. dCTP + Uridine <=> dCDP + UMP (R02327). Catalysed by uridine kinase: HUW51_16615.
  UMP <=> Uridine. dUTP + Uridine <=> dUDP + UMP (R02332). Catalysed by uridine kinase: HUW51_16615.
  Thiamin diphosphate <=> Thiamin monophosphate. Thiamin diphosphate + H2O <=> Thiamin monophosphate + Orthophosphate (R00615, EC 3.6.1.-). Catalysed by ribosome biogenesis GTPase / thiamine phosphate phosphatase: rsgA.
  Thiamin diphosphate <=> Thiamin triphosphate. Thiamin diphosphate + ADP <=> Thiamin triphosphate + AMP (R11319, EC 2.7.4.3). Catalysed by adenylate kinase: HUW51_14265.
  1-Phosphatidyl-D-myo-inositol <=> Inositol 1-phosphate. 1-Phosphatidyl-D-myo-inositol + H2O <=> Inositol 1-phosphate + 1,2-Diacyl-sn-glycerol (R03332, EC 3.1.4.3). Catalysed by phospholipase C: HUW51_05755.
  Inositol 1-phosphate <=> myo-Inositol. Inositol 1-phosphate + H2O <=> myo-Inositol + Orthophosphate (R01185, EC 3.1.3.25). Catalysed by myo-inositol-1(or 4)-monophosphatase: HUW51_08245.
  myo-Inositol <=> 2,4,6/3,5-Pentahydroxycyclohexanone. myo-Inositol + NAD+ <=> 2,4,6/3,5-Pentahydroxycyclohexanone + NADH + H+ (R01183, EC 1.1.1.18). Catalysed by myo-inositol 2-dehydrogenase / D-chiro-inositol 1-dehydrogenase: HUW51_11110, HUW51_11840.
  2,4,6/3,5-Pentahydroxycyclohexanone <=> 3D-3,5/4-Trihydroxycyclohexane-1,2-dione. 2,4,6/3,5-Pentahydroxycyclohexanone <=> 3D-3,5/4-Trihydroxycyclohexane-1,2-dione + H2O (R02782, EC 4.2.1.44). Catalysed by inosose dehydratase: HUW51_06960.
  Menaquinone <=> Menaquinol. Menaquinone + H+ + NADH <=> Menaquinol + NAD+ (R02964, EC 1.6.5.2). Catalysed by NAD(P)H dehydrogenase (quinone): wrbA (HUW51_04350); NAD(P)H dehydrogenase (quinone): HUW51_17805.
  2-Polyprenyl-6-methoxy-1,4-benzoquinone <=> 2-Polyprenyl-3-methyl-6-methoxy-1,4-benzoquinone. 2-Polyprenyl-6-methoxy-1,4-benzoquinone + S-Adenosyl-L-methionine <=> 2-Polyprenyl-3-methyl-6-methoxy-1,4-benzoquinone + S-Adenosyl-L-homocysteine (R08774). Catalysed by demethylmenaquinone methyltransferase / 2-methoxy-6-polyprenyl-1,4-benzoquinol methylase: ubiE.
  meso-2,6-Diaminoheptanedioate <=> UDP-N-acetylmuramoyl-L-alanyl-gamma-D-glutamyl-meso-2,6-diaminopimelate. ATP + UDP-N-acetylmuramoyl-L-alanyl-D-glutamate + meso-2,6-Diaminoheptanedioate <=> ADP + Orthophosphate + UDP-N-acetylmuramoyl-L-alanyl-gamma-D-glutamyl-meso-2,6-diaminopimelate (R02788, EC 6.3.2.13). Catalysed by UDP-N-acetylmuramoyl-L-alanyl-D-glutamate--2,6-diaminopimelate ligase: HUW51_16725.
  UDP-N-acetylmuramoyl-L-alanyl-gamma-D-glutamyl-meso-2,6-diaminopimelate <=> UDP-N-acetylmuramoyl-L-alanyl-D-glutamyl-6-carboxy-L-lysyl-D-alanyl-D-alanine. ATP + UDP-N-acetylmuramoyl-L-alanyl-gamma-D-glutamyl-meso-2,6-diaminopimelate + D-Alanyl-D-alanine <=> ADP + Orthophosphate + UDP-N-acetylmuramoyl-L-alanyl-D-glutamyl-6-carboxy-L-lysyl-D-alanyl-D-alanine (R04617, EC 6.3.2.10). Catalysed by Alr-MurF fusion protein: HUW51_12885; UDP-N-acetylmuramoyl-tripeptide--D-alanyl-D-alanine ligase: HUW51_02670.
  UDP-N-acetylmuramoyl-L-alanyl-D-glutamyl-6-carboxy-L-lysyl-D-alanyl-D-alanine <=> Undecaprenyl-diphospho-N-acetylmuramoyl-L-alanyl-D-glutamyl-meso-2,6-diaminopimeloyl-D-alanyl-D-alanine. UDP-N-acetylmuramoyl-L-alanyl-D-glutamyl-6-carboxy-L-lysyl-D-alanyl-D-alanine + di-trans,poly-cis-Undecaprenyl phosphate <=> UMP + Undecaprenyl-diphospho-N-acetylmuramoyl-L-alanyl-D-glutamyl-meso-2,6-diaminopimeloyl-D-alanyl-D-alanine (R05630, EC 2.7.8.13). Catalysed by phospho-N-acetylmuramoyl-pentapeptide-transferase: HUW51_16730.
  Undecaprenyl-diphospho-N-acetylmuramoyl-L-alanyl-D-glutamyl-meso-2,6-diaminopimeloyl-D-alanyl-D-alanine <=> Undecaprenyl-diphospho-N-acetylmuramoyl-(N-acetylglucosamine)-L-alanyl-D-glutamyl-meso-2,6-diaminopimeloyl-D-alanyl-D-alanine. Undecaprenyl-diphospho-N-acetylmuramoyl-L-alanyl-D-glutamyl-meso-2,6-diaminopimeloyl-D-alanyl-D-alanine + UDP-N-acetyl-alpha-D-glucosamine <=> Undecaprenyl-diphospho-N-acetylmuramoyl-(N-acetylglucosamine)-L-alanyl-D-glutamyl-meso-2,6-diaminopimeloyl-D-alanyl-D-alanine + UDP (R05032, EC 2.4.1.227). Catalysed by UDP-N-acetylglucosamine--N-acetylmuramyl-(pentapeptide) pyrophosphoryl-undecaprenol N-acetylglucosamine transferase: murG (HUW51_16745).
  Sucrose <=> D-Glucose + D-Fructose. Sucrose + H2O <=> D-Fructose + D-Glucose (R00801, EC 3.2.1.20). Catalysed by alpha-glucosidase: HUW51_03465, HUW51_09735.
  alpha,alpha-Trehalose <=> D-Glucose. alpha,alpha-Trehalose + H2O <=> 2 D-Glucose (R00010, EC 3.2.1.28). Catalysed by alpha,alpha-trehalase: treF (HUW51_23880).
  UDP-glucose <=> alpha,alpha'-Trehalose 6-phosphate. UDP-glucose + alpha-D-Glucose 6-phosphate <=> UDP + alpha,alpha'-Trehalose 6-phosphate (R02737, EC 2.4.1.15). Catalysed by trehalose 6-phosphate synthase/phosphatase: HUW51_24305.
  alpha,alpha'-Trehalose 6-phosphate <=> alpha,alpha-Trehalose. alpha,alpha'-Trehalose 6-phosphate + H2O <=> alpha,alpha-Trehalose + Orthophosphate (R02778, EC 3.1.3.12). Catalysed by trehalose 6-phosphate synthase/phosphatase: HUW51_24305.
  Cellobiose <=> D-Glucose. Cellobiose + H2O <=> 2 D-Glucose (R00306, EC 3.2.1.21). Catalysed by beta-glucosidase: bglX; beta-glucosidase: HUW51_09165.
  Cellulose <=> Cellodextrin. Cellulose + H2O <=> Cellulose + Cellodextrin (R11307, EC 3.2.1.4). Catalysed by endoglucanase: HUW51_06280, HUW51_08165, HUW51_09125, HUW51_15145, HUW51_19535, HUW51_24275.
  Cellodextrin <=> Cellobiose. Cellodextrin + (n-2) H2O <=> (n-2) D-Glucose + Cellobiose (R02887, EC 3.2.1.21). Catalysed by beta-glucosidase: bglX; beta-glucosidase: HUW51_09165.
  Cellodextrin <=> Cellobiose (R11308, EC 3.2.1.4). Catalysed by endoglucanase: HUW51_06280, HUW51_08165, HUW51_09125, HUW51_15145, HUW51_19535, HUW51_24275.
  beta-D-Glucoside <=> D-Glucose. beta-D-Glucoside + H2O <=> D-Glucose + ROH (R03527, EC 3.2.1.21). Catalysed by beta-glucosidase: bglX; beta-glucosidase: HUW51_09165.
  L-Arabinonate <=> 2-Dehydro-3-deoxy-L-arabinonate. L-Arabinonate <=> 2-Dehydro-3-deoxy-L-arabinonate + H2O (R02522, EC 4.2.1.25). Catalysed by L-arabonate dehydrase: HUW51_15990.
  L-Arabinose <=> L-Ribulose (R01761, EC 5.3.1.4). Catalysed by L-arabinose isomerase: araA (HUW51_23120).
  O-Succinyl-L-homoserine <=> L-Homocysteine. O-Succinyl-L-homoserine + Hydrogen sulfide <=> L-Homocysteine + Succinate (R01288, EC 2.5.1.-). Catalysed by O-succinylhomoserine sulfhydrylase: HUW51_08580.
  (Indol-3-yl)acetamide <=> Indole-3-acetate. (Indol-3-yl)acetamide + H2O <=> Indole-3-acetate + Ammonia (R03096, EC 3.5.1.4). Catalysed by amidase: HUW51_23410.
  L-Formylkynurenine <=> Formylanthranilate. L-Formylkynurenine + H2O <=> Formylanthranilate + L-Alanine (R03936, EC 3.7.1.3). Catalysed by kynureninase: kynU.
  Anthranilate <=> L-Kynurenine. L-Kynurenine + H2O <=> Anthranilate + L-Alanine (R00987, EC 3.7.1.3). Catalysed by kynureninase: kynU.
  3-Hydroxyanthranilate <=> Cinnavalininate. 2 3-Hydroxyanthranilate + 4 Oxygen <=> Cinnavalininate + 2 Superoxide + 2 Hydrogen peroxide + 2 H+ (R02670, EC 1.11.1.6). Catalysed by catalase: HUW51_05475, HUW51_07560.
  Nicotinate D-ribonucleotide <=> Nicotinate. Nicotinate D-ribonucleotide + Diphosphate + ADP + Orthophosphate <=> Nicotinate + 5-Phospho-alpha-D-ribose 1-diphosphate + ATP + H2O + H+ (R01724, EC 6.3.4.21). Catalysed by nicotinate phosphoribosyltransferase: HUW51_11075.
  Nicotinate <=> Nicotinamide. Nicotinamide + H2O <=> Nicotinate + Ammonia (R01268, EC 3.5.1.19). Catalysed by nicotinamidase/pyrazinamidase: pncA (HUW51_23395).
  Nicotinate D-ribonucleotide <=> Nicotinate D-ribonucleoside. Nicotinate D-ribonucleotide + H2O <=> Nicotinate D-ribonucleoside + Orthophosphate (R03346, EC 3.1.3.5). Catalysed by 5'-nucleotidase: HUW51_03815, HUW51_11305; 5'/3'-nucleotidase: surE.
  Nicotinate D-ribonucleoside <=> Nicotinate. Nicotinate D-ribonucleoside + Orthophosphate <=> Nicotinate + alpha-D-Ribose 1-phosphate + H+ (R02295, EC 2.4.2.1). Catalysed by purine-nucleoside phosphorylase: HUW51_02270.
  NAD+ <=> NADP+. ATP + NAD+ <=> ADP + NADP+ (R00104, EC 2.7.1.23). Catalysed by NAD+ kinase: HUW51_11190.
  NAD+ <=> Nicotinamide. NAD+ + Histone N6-acetyl-L-lysine + H2O <=> Nicotinamide + Histone-L-lysine + O-Acetyl-ADP-ribose + H+ (R10633, EC 2.3.1.286). Catalysed by NAD-dependent protein deacetylase/lipoamidase: HUW51_18225.
  NAD+ <=> Nicotinamide. NAD+ + Protein N6-acetyl-L-lysine + H2O <=> Nicotinamide + Protein lysine + O-Acetyl-ADP-ribose + H+ (R10634, EC 2.3.1.286). Catalysed by NAD-dependent protein deacetylase/lipoamidase: HUW51_18225.
  dGDP <=> dGTP. dGTP + Pyruvate <=> dGDP + Phosphoenolpyruvate (R01858, EC 2.7.1.40). Catalysed by pyruvate kinase: pyk.
  dGDP <=> dGMP. ATP + dGMP <=> ADP + dGDP (R02090, EC 2.7.4.8). Catalysed by guanylate kinase: gmk.
  dCDP <=> dCMP. ATP + dCMP <=> ADP + dCDP (R01665, EC 2.7.4.25). Catalysed by CMP/dCMP kinase: HUW51_14435.
  Links Enzyme N6-(lipoyl)lysine + 4-Methyl-2-oxopentanoate and [Dihydrolipoyllysine-residue (2-methylpropanoyl)transferase] S-(3-methylbutanoyl)dihydrolipoyllysine. 4-Methyl-2-oxopentanoate + Enzyme N6-(lipoyl)lysine <=> [Dihydrolipoyllysine-residue (2-methylpropanoyl)transferase] S-(3-methylbutanoyl)dihydrolipoyllysine + CO2 (R01702, EC 1.2.4.4). Catalysed by 2-oxoisovalerate dehydrogenase E1 component: HUW51_02955.
  1,4-beta-D-Mannan <=> D-Mannose. 1,4-beta-D-Mannan + (n-1) H2O <=> n D-Mannose (R01332, EC 3.2.1.78). Catalysed by mannan endo-1,4-beta-mannosidase: HUW51_09825.
  L-Alanine <=> Pyruvate. L-Alanine + NAD+ + H2O <=> Pyruvate + Ammonia + NADH + H+ (R00396, EC 1.4.1.1). Catalysed by alanine dehydrogenase: HUW51_11530, ald (HUW51_23030).
  L-Alanine <=> D-Alanine (R00401, EC 5.1.1.1). Catalysed by Alr-MurF fusion protein: HUW51_12885.
  2,3-Dihydroxytoluene <=> 2-Hydroxy-6-keto-2,4-heptadienoate. 2,3-Dihydroxytoluene + Oxygen <=> 2-Hydroxy-6-keto-2,4-heptadienoate (R04089, EC 1.13.11.2). Catalysed by catechol 2,3-dioxygenase: HUW51_01970.
  4-Guanidinobutanamide <=> 4-Guanidinobutanoate. 4-Guanidinobutanamide + H2O <=> 4-Guanidinobutanoate + Ammonia (R03180, EC 3.5.1.4). Catalysed by amidase: HUW51_23410.
  D-Arginine <=> 5-Guanidino-2-oxopentanoate. D-Arginine + H2O + Oxygen <=> 5-Guanidino-2-oxopentanoate + Ammonia + Hydrogen peroxide (R02923, EC 1.4.3.3). Catalysed by D-amino-acid oxidase: HUW51_09195.
  Indole <=> L-Tryptophan. L-Serine + Indole <=> L-Tryptophan + H2O (R00674, EC 4.2.1.20). Catalysed by tryptophan synthase alpha chain: HUW51_05150; tryptophan synthase beta chain: trpB.
  Pyridoxal phosphate <=> Pyridoxamine phosphate. Pyridoxamine phosphate + H2O + Oxygen <=> Pyridoxal phosphate + Ammonia + Hydrogen peroxide (R00277, EC 1.4.3.5). Catalysed by pyridoxamine 5'-phosphate oxidase: pdxH.
  D-Gluconic acid <=> D-Glucono-1,5-lactone. D-Glucono-1,5-lactone + H2O <=> D-Gluconic acid (R01519, EC 3.1.1.17). Catalysed by gluconolactonase: HUW51_19165, HUW51_19650, HUW51_23765.
  D-Glucono-1,5-lactone <=> beta-D-Glucose. beta-D-Glucose + NAD+ <=> D-Glucono-1,5-lactone + NADH + H+ (R01520, EC 1.1.1.47). Catalysed by glucose 1-dehydrogenase: HUW51_02565.
  D-Glucono-1,5-lactone <=> beta-D-Glucose. beta-D-Glucose + NADP+ <=> D-Glucono-1,5-lactone + NADPH + H+ (R01521, EC 1.1.1.47). Catalysed by glucose 1-dehydrogenase: HUW51_02565.
  D-Glucono-1,5-lactone <=> D-Glucose. D-Glucose + Ubiquinone <=> D-Glucono-1,5-lactone + Ubiquinol (R06620, EC 1.1.5.2). Catalysed by quinoprotein glucose dehydrogenase: HUW51_02570, HUW51_05030, HUW51_08695, HUW51_19640, HUW51_21250.
  D-Gluconic acid <=> 6-Phospho-D-gluconate. ATP + D-Gluconic acid <=> ADP + 6-Phospho-D-gluconate (R01737, EC 2.7.1.12). Catalysed by gluconokinase: HUW51_09270.
  Tryptamine <=> Indole-3-acetaldehyde. Tryptamine + H2O + Oxygen <=> Indole-3-acetaldehyde + Ammonia + Hydrogen peroxide (R02173, EC 1.4.3.4). Catalysed by monoamine oxidase: HUW51_09210, HUW51_19490.
  Thymine <=> Thymidine. Thymidine + Orthophosphate <=> Thymine + 2-Deoxy-D-ribose 1-phosphate (R01570, EC 2.4.2.2). Catalysed by purine/pyrimidine-nucleoside phosphorylase: HUW51_06290.
  Thymidine <=> dTMP. ATP + Thymidine <=> ADP + dTMP (R01567, EC 2.7.1.21). Catalysed by thymidine kinase: HUW51_09415.
  dTTP <=> dTMP. dTTP + H2O <=> dTMP + Diphosphate (R11323, EC 3.6.1.-). Catalysed by nucleoside triphosphate pyrophosphatase: maf.
  Thymidine <=> dTMP. dTMP + H2O <=> Thymidine + Orthophosphate (R01569, EC 3.1.3.5, 3.1.3.89). Catalysed by 5'-nucleotidase: HUW51_03815, HUW51_11305; 5'/3'-nucleotidase: surE; 5'-nucleotidase: HUW51_17000.
  7,8-Diaminononanoate <=> 8-Amino-7-(carboxyamino)nonanoate. 7,8-Diaminononanoate + CO2 <=> 8-Amino-7-(carboxyamino)nonanoate (R12933, EC 6.3.3.3). Catalysed by dethiobiotin synthetase: bioD.
  3-Hydroxypimeloyl-CoA <=> 3-Oxopimeloyl-CoA. 3-Hydroxypimeloyl-CoA + NAD+ <=> 3-Oxopimeloyl-CoA + NADH + H+ (R05305, EC 1.1.1.35). Catalysed by 3-hydroxyacyl-CoA dehydrogenase: HUW51_11435.
  3-Oxopimeloyl-CoA <=> Glutaryl-CoA. 3-Oxopimeloyl-CoA + CoA <=> Glutaryl-CoA + Acetyl-CoA (R05586, EC 2.3.1.16). Catalysed by acetyl-CoA acyltransferase: HUW51_11440.
  Biotin <=> Biotinyl-5'-AMP. ATP + Biotin <=> Diphosphate + Biotinyl-5'-AMP (R01074, EC 6.3.4.15). Catalysed by BirA family transcriptional regulator, biotin operon repressor / biotin---[acetyl-CoA-carboxylase] ligase: HUW51_06000.
  Biotinyl-5'-AMP <=> Holo-[carboxylase]. Biotinyl-5'-AMP + Apo-[carboxylase] <=> AMP + Holo-[carboxylase] (R05145, EC 6.3.4.15). Catalysed by BirA family transcriptional regulator, biotin operon repressor / biotin---[acetyl-CoA-carboxylase] ligase: HUW51_06000.
  Urea <=> HCO3-. Urea + 2 H2O <=> HCO3- + 2 Ammonia (R13420, EC 3.5.1.5). Catalysed by urease subunit alpha: ureC (HUW51_22355); urease subunit beta: HUW51_22360; urease subunit gamma: ureA (HUW51_22365).
  HCO3- <=> CO2. HCO3- + H+ <=> CO2 + H2O (R10092, EC 4.2.1.1). Catalysed by carbonic anhydrase: HUW51_13120, HUW51_15485.
  Starch <=> Dextrin. Starch <=> Dextrin + Maltose (R02112, EC 3.2.1.1). Catalysed by maltose alpha-D-glucosyltransferase / alpha-amylase: HUW51_18855.
  Maltodextrin <=> Maltose. Maltodextrin + H2O <=> Maltose (R11262, EC 3.2.1.1). Catalysed by maltose alpha-D-glucosyltransferase / alpha-amylase: HUW51_18855.
  Maltose <=> D-Glucose. Maltose + H2O <=> 2 D-Glucose (R00028, EC 3.2.1.20). Catalysed by alpha-glucosidase: HUW51_03465, HUW51_09735.
  Maltose <=> D-Glucose. Maltose + Orthophosphate <=> D-Glucose + beta-D-Glucose 1-phosphate (R01555, EC 2.4.1.8). Catalysed by maltose phosphorylase: HUW51_23710.
  Maltose <=> alpha,alpha-Trehalose (R01557, EC 5.4.99.16). Catalysed by maltose alpha-D-glucosyltransferase / alpha-amylase: HUW51_18855.
  4a-Hydroxytetrahydrobiopterin <=> Dihydrobiopterin. 4a-Hydroxytetrahydrobiopterin <=> Dihydrobiopterin + H2O (R04734, EC 4.2.1.96). Catalysed by 4a-hydroxytetrahydrobiopterin dehydratase: HUW51_08410.
  Tetrahydrobiopterin <=> 7,8-Dihydrobiopterin. Tetrahydrobiopterin + NADP+ <=> 7,8-Dihydrobiopterin + NADPH + H+ (R11765, EC 1.5.1.3). Catalysed by dihydrofolate reductase: HUW51_19865.
  O-Acetyl-L-serine <=> S-Sulfo-L-cysteine. O-Acetyl-L-serine + Thiosulfate <=> S-Sulfo-L-cysteine + Acetate (R03132, EC 2.5.1.144). Catalysed by S-sulfo-L-cysteine synthase (O-acetyl-L-serine-dependent): HUW51_14385.
  Naringenin <=> Naringenin 7-O-beta-D-glucoside. Naringenin 7-O-beta-D-glucoside + H2O <=> Naringenin + beta-D-Glucose (R13081, EC 3.2.1.21). Catalysed by beta-glucosidase: bglX; beta-glucosidase: HUW51_09165.
  N-Acetylneuraminate <=> N-Acetyl-D-mannosamine. N-Acetylneuraminate <=> N-Acetyl-D-mannosamine + Pyruvate (R01811, EC 4.1.3.3). Catalysed by N-acetylneuraminate lyase: HUW51_05920.
  Tyramine <=> 4-Hydroxyphenylacetaldehyde. Tyramine + H2O + Oxygen <=> 4-Hydroxyphenylacetaldehyde + Ammonia + Hydrogen peroxide (R02382, EC 1.4.3.4). Catalysed by monoamine oxidase: HUW51_09210, HUW51_19490.
  (S)-4-Hydroxymandelonitrile <=> Dhurrin. Dhurrin + H2O <=> (S)-4-Hydroxymandelonitrile + beta-D-Glucose (R10035, EC 3.2.1.21). Catalysed by beta-glucosidase: bglX; beta-glucosidase: HUW51_09165.
  Galactosylceramide <=> GM4. Galactosylceramide + N-Acetylneuraminate <=> GM4 + H2O (R04018, EC 3.2.1.18). Catalysed by sialidase-1: HUW51_05905.
  L-Ribulose 5-phosphate <=> L-Ribulose. ATP + L-Ribulose <=> ADP + L-Ribulose 5-phosphate (R02439, EC 2.7.1.16). Catalysed by L-ribulokinase: HUW51_23135.
  Molybdoenzyme molybdenum cofactor <=> Guanylyl molybdenum cofactor. Molybdoenzyme molybdenum cofactor + GTP <=> Guanylyl molybdenum cofactor + Diphosphate (R11581, EC 2.7.7.77). Catalysed by molybdenum cofactor guanylyltransferase: HUW51_12045.
  Molybdoenzyme molybdenum cofactor <=> Cytidylyl molybdenum cofactor. Molybdoenzyme molybdenum cofactor + CTP <=> Cytidylyl molybdenum cofactor + Diphosphate (R11582, EC 2.7.7.76). Catalysed by molybdenum cofactor cytidylyltransferase: HUW51_11325.
  Dopamine <=> 3,4-Dihydroxyphenylacetaldehyde. Dopamine + H2O + Oxygen <=> 3,4-Dihydroxyphenylacetaldehyde + Ammonia + Hydrogen peroxide (R04300, EC 1.4.3.4). Catalysed by monoamine oxidase: HUW51_09210, HUW51_19490.
  3-Methoxytyramine <=> 3-Methoxy-4-hydroxyphenylacetaldehyde. 3-Methoxytyramine + H2O + Oxygen <=> 3-Methoxy-4-hydroxyphenylacetaldehyde + Hydrogen peroxide + Ammonia (R04890, EC 1.4.3.4). Catalysed by monoamine oxidase: HUW51_09210, HUW51_19490.
  5-Oxoproline <=> L-Glutamate. ATP + 5-Oxoproline + 2 H2O <=> ADP + Orthophosphate + L-Glutamate (R00251, EC 3.5.2.9). Catalysed by 5-oxoprolinase (ATP-hydrolysing) subunit A: HUW51_14830.
  Propanoate <=> Propanoyl-CoA. ATP + Propanoate + CoA <=> AMP + Diphosphate + Propanoyl-CoA (R00925, EC 6.2.1.1). Catalysed by acetyl-CoA synthetase: acs.
  Propanoate <=> Propanoyl phosphate. ATP + Propanoate <=> ADP + Propanoyl phosphate (R01353, EC 2.7.2.1). Catalysed by acetate kinase: HUW51_11005.
  D-Galactosamine 6-phosphate <=> D-Tagatose 6-phosphate. D-Galactosamine 6-phosphate + H2O <=> D-Tagatose 6-phosphate + Ammonia (R08365, EC 3.5.99.-). Catalysed by D-galactosamine 6-phosphate deaminase/isomerase: HUW51_12565.
  D-Tagatose 6-phosphate <=> D-Tagatose 1,6-bisphosphate. D-Tagatose 6-phosphate + ATP <=> D-Tagatose 1,6-bisphosphate + ADP (R03236, EC 2.7.1.11). Catalysed by 6-phosphofructokinase 1: pfkA; 6-phosphofructokinase 2: HUW51_22840.
  D-Tagatose 1,6-bisphosphate <=> D-Glyceraldehyde 3-phosphate. D-Tagatose 1,6-bisphosphate <=> Glycerone phosphate + D-Glyceraldehyde 3-phosphate (R01069, EC 4.1.2.40). Catalysed by tagatose 1,6-diphosphate aldolase GatY/KbaY: HUW51_12585.
  D-Tagatose 6-phosphate <=> D-Tagatose 1,6-bisphosphate. CTP + D-Tagatose 6-phosphate <=> CDP + D-Tagatose 1,6-bisphosphate (R03237, EC 2.7.1.11). Catalysed by 6-phosphofructokinase 1: pfkA; 6-phosphofructokinase 2: HUW51_22840.
  D-Tagatose 6-phosphate <=> D-Tagatose 1,6-bisphosphate. UTP + D-Tagatose 6-phosphate <=> UDP + D-Tagatose 1,6-bisphosphate (R03238, EC 2.7.1.11). Catalysed by 6-phosphofructokinase 1: pfkA; 6-phosphofructokinase 2: HUW51_22840.
  D-Tagatose 6-phosphate <=> D-Tagatose 1,6-bisphosphate. ITP + D-Tagatose 6-phosphate <=> IDP + D-Tagatose 1,6-bisphosphate (R03239, EC 2.7.1.11). Catalysed by 6-phosphofructokinase 1: pfkA; 6-phosphofructokinase 2: HUW51_22840.
  myo-Inositol 4-phosphate <=> myo-Inositol. myo-Inositol 4-phosphate + H2O <=> myo-Inositol + Orthophosphate (R01186, EC 3.1.3.25). Catalysed by myo-inositol-1(or 4)-monophosphatase: HUW51_08245.
  Putrescine <=> N-Acetylputrescine. Acetyl-CoA + Putrescine <=> CoA + N-Acetylputrescine (R01154, EC 2.3.1.57). Catalysed by diamine N-acetyltransferase: HUW51_03145.
  L-Noradrenaline <=> 3,4-Dihydroxymandelaldehyde. L-Noradrenaline + H2O + Oxygen <=> 3,4-Dihydroxymandelaldehyde + Ammonia + Hydrogen peroxide (R02532, EC 1.4.3.4). Catalysed by monoamine oxidase: HUW51_09210, HUW51_19490.
  3,4-Dihydroxymandelaldehyde <=> L-Adrenaline. L-Adrenaline + H2O + Oxygen <=> 3,4-Dihydroxymandelaldehyde + Methylamine + Hydrogen peroxide (R02919, EC 1.4.3.4). Catalysed by monoamine oxidase: HUW51_09210, HUW51_19490.
  L-Metanephrine <=> 3-Methoxy-4-hydroxyphenylglycolaldehyde. L-Metanephrine + H2O + Oxygen <=> 3-Methoxy-4-hydroxyphenylglycolaldehyde + Hydrogen peroxide + Methylamine (R04894, EC 1.4.3.4). Catalysed by monoamine oxidase: HUW51_09210, HUW51_19490.
  L-Normetanephrine <=> 3-Methoxy-4-hydroxyphenylglycolaldehyde. L-Normetanephrine + H2O + Oxygen <=> 3-Methoxy-4-hydroxyphenylglycolaldehyde + Ammonia + Hydrogen peroxide (R04893, EC 1.4.3.4). Catalysed by monoamine oxidase: HUW51_09210, HUW51_19490.
  Creatinine <=> Creatine. Creatinine + H2O <=> Creatine (R01884, EC 3.5.2.10). Catalysed by creatinine amidohydrolase: HUW51_10985.
  Creatinine <=> N-Methylhydantoin. Creatinine + H2O <=> N-Methylhydantoin + Ammonia (R02922, EC 3.5.4.21). Catalysed by cytosine/creatinine deaminase: HUW51_08500.
  L-Glutamate 5-semialdehyde <=> L-Glutamate. L-Glutamate 5-semialdehyde + NAD+ + H2O <=> L-Glutamate + NADH + H+ (R00245, EC 1.2.1.88). Catalysed by 1-pyrroline-5-carboxylate dehydrogenase: pruA.
  3'-Phosphoadenylyl sulfate <=> Adenylyl sulfate. 3'-Phosphoadenylyl sulfate + H2O <=> Adenylyl sulfate + Orthophosphate (R00508, EC 3.1.3.7). Catalysed by 3'(2'), 5'-bisphosphate nucleotidase: cysQ (HUW51_14375); bifunctional oligoribonuclease and PAP phosphatase NrnA: HUW51_09450.
  D-Galactose <=> D-Tagatose (R13545, EC 5.3.1.4). Catalysed by L-arabinose isomerase: araA.
  UDP-L-arabinose <=> UDP-L-arabinofuranose (R09009, EC 5.4.99.9). Catalysed by UDP-galactopyranose mutase: glf.
  Arabinan <=> L-Arabinose. Arabinan + H2O <=> Arabinan + L-Arabinose (R01762, EC 3.2.1.55). Catalysed by alpha-L-arabinofuranosidase: HUW51_23150.
  Raffinose <=> Sucrose. Raffinose + H2O <=> D-Galactose + Sucrose (R01103, EC 3.2.1.22). Catalysed by alpha-galactosidase: HUW51_19295.
  Melibiose <=> D-Glucose. Melibiose + H2O <=> D-Galactose + D-Glucose (R01101, EC 3.2.1.22). Catalysed by alpha-galactosidase: HUW51_19295.
  D-Gal alpha 1->6D-Gal alpha 1->6D-Glucose <=> D-Galactose. D-Gal alpha 1->6D-Gal alpha 1->6D-Glucose + H2O <=> D-Galactose + Melibiose (R05549, EC 3.2.1.22). Catalysed by alpha-galactosidase: HUW51_19295.
  Raffinose <=> Stachyose. Stachyose + H2O <=> Raffinose + D-Galactose (R03634, EC 3.2.1.22). Catalysed by alpha-galactosidase: HUW51_19295.
  sn-Glycerol 3-phosphate <=> Glycerone phosphate. sn-Glycerol 3-phosphate + NAD+ <=> Glycerone phosphate + NADH + H+ (R00842, EC 1.1.1.94). Catalysed by glycerol-3-phosphate dehydrogenase (NAD(P)+): HUW51_21345.
  sn-Glycerol 3-phosphate <=> Glycerone phosphate. sn-Glycerol 3-phosphate + NADP+ <=> Glycerone phosphate + NADPH + H+ (R00844, EC 1.1.1.94). Catalysed by glycerol-3-phosphate dehydrogenase (NAD(P)+): HUW51_21345.
  sn-Glycerol 3-phosphate <=> Glycerol. ATP + Glycerol <=> ADP + sn-Glycerol 3-phosphate (R00847, EC 2.7.1.30). Catalysed by glycerol kinase: glpK (HUW51_04575).
  sn-Glycerol 3-phosphate <=> Glycerone phosphate. sn-Glycerol 3-phosphate + FAD <=> Glycerone phosphate + FADH2 (R00848, EC 1.1.5.3). Catalysed by glycerol-3-phosphate dehydrogenase: HUW51_10070.
